# Cardiolipin Biosynthesis CL(a-13:0/i-14:0/i-19:0/a-15:0)[rac] (SMP0389611)

Organism: Homo sapiens
Category: Metabolite Pathway / Metabolic

## Reactions among these elements
1. Dihydroxyacetone phosphate + NADH => Glycerol 3-phosphate + NAD; catalyst: Glycerol-3-phosphate dehydrogenase [NAD(+)], cytoplasmic (GPD1)
2. Anteisotridecanoyl-CoA + Glycerol 3-phosphate => Coenzyme A + LysoPA(a-13:0/0:0); catalyst: Glycerol-3-phosphate acyltransferase (GPAM)
3. LysoPA(a-13:0/0:0) + Isotetradecanoyl-CoA => PA(a-13:0/i-14:0) + Coenzyme A; catalyst: 1-Acyl-sn-glycerol-3-phosphate acyltransferase epsilon (AGPAT5)
4. Cytidine triphosphate + PA(a-13:0/i-14:0) => Pyrophosphate + CDP-DG(a-13:0/i-14:0); catalyst: Phosphatidate cytidylyltransferase 2 (CDS2)
5. CDP-DG(a-13:0/i-14:0) + Glycerol 3-phosphate => PGP(a-13:0/i-14:0) + Cytidine monophosphate; catalyst: CDP-diacylglycerol--glycerol-3-phosphate 3-phosphatidyltransferase, mitochondrial (PGS1)

## Proteins
Glycerol-3-phosphate dehydrogenase [NAD(+)], cytoplasmic (GPD1, P21695); 1-Acyl-sn-glycerol-3-phosphate acyltransferase epsilon (AGPAT5, Q9NUQ2); Phosphatidate cytidylyltransferase 2 (CDS2, O95674); CDP-diacylglycerol--glycerol-3-phosphate 3-phosphatidyltransferase, mitochondrial (PGS1, Q32NB8); Phosphatidylglycerophosphatase and protein-tyrosine phosphatase 1 (PTPMT1, Q8WUK0); Cardiolipin synthase (CRLS1, Q9UJA2); Glycerol-3-phosphate acyltransferase

## Genes in the diagram
GPAM

## Metabolites
Anteisotridecanoyl-CoA; CDP-DG(a-13:0/i-14:0); CDP-DG(i-19:0/a-15:0); Coenzyme A; Cytidine monophosphate; Cytidine triphosphate; Dihydroxyacetone phosphate; Glycerol 3-phosphate; Hydrogen Ion; Isotetradecanoyl-CoA; LysoPA(a-13:0/0:0); NAD; NADH; PA(a-13:0/i-14:0); PG(16:0/16:0); PGP(a-13:0/i-14:0); Phosphate; Pyrophosphate; Water

## Description
Cardiolipin (CL) is an important component of the inner mitochondrial membrane where it constitutes about 20% of the total lipid composition. It is essential for the optimal function of numerous enzymes that are involved in mitochondrial energy metabolism (Wikipedia). Cardiolipin biosynthesis occurs mainly in the mitochondria, but there also exists an alternative synthesis route for CDP-diacylglycerol that takes place in the endoplasmic reticulum. This second route may supplement this pathway. All membrane-localized enzymes are coloured dark green in the image. First, dihydroxyacetone phosphate (or glycerone phosphate) from glycolysis is used by the cytosolic enzyme glycerol-3-phosphate dehydrogenase [NAD(+)] to synthesize sn-glycerol 3-phosphate. Second, the mitochondrial outer membrane enzyme glycerol-3-phosphate acyltransferase esterifies an acyl-group to the sn-1 position of sn-glycerol 3-phosphate to form 1-acyl-sn-glycerol 3-phosphate (lysophosphatidic acid or LPA). Third, the enzyme 1-acyl-sn-glycerol-3-phosphate acyltransferase converts LPA into phosphatidic acid (PA or 1,2-diacyl-sn-glycerol 3-phosphate) by esterifying an acyl-group to the sn-2 position of the glycerol backbone. PA is then transferred to the inner mitochondrial membrane to continue cardiolipin synthesis. Fourth, magnesium-dependent phosphatidate cytidylyltransferase catalyzes the conversion of PA into CDP-diacylglycerol. Fifth, CDP-diacylglycerol--glycerol-3-phosphate 3-phosphatidyltransferase synthesizes phosphatidylglycerophosphate (PGP). Sixth, phosphatidylglycerophosphatase and protein-tyrosine phosphatase dephosphorylates PGP to form phosphatidylglycerol (PG). Last, cardiolipin synthase catalyzes the synthesis of cardiolipin by transferring a phosphatidyl group from a second CDP-diacylglycerol to PG. It requires a divalent metal cation cofactor.

## References
PMID 16678169, PMID 21173190, PMID 22409430, PMID 16460752, PMID 24549054, PMID 7772607, PMID 14702039, PMID 17974005